Riboflavin metabolism in Streptococcus suis (strain GZ1)
Subsystem of Path2Models BMID000000142704, a genome-scale metabolic model of Streptococcus suis (strain GZ1). It holds 3 reactions and 1 gene.
The model assigns no subsystems; reactions are grouped by the KEGG pathway of their KEGG reaction, so a group may be only a fragment of its pathway. Arrows are two-way because the pipeline did not curate directions.

reaction | equation | compartment | EC | gene rule | PMID
ATP:FMN adenylyltransferase | H(+) + ATP + flavin mononucleotide <-> diphosphate(3-) + FAD | intracellular | 2.7.7.2 | SSGZ1_0976 | -
ATP:riboflavin 5'-phosphotransferase | H(+) + flavin mononucleotide + ADP <-> riboflavin + ATP | intracellular | 2.7.1.26 | SSGZ1_0976 | -
CTP:riboflavin 5'-phosphotransferase | H(+) + CDP + flavin mononucleotide <-> riboflavin + CTP(3-) | intracellular | 2.7.1.161 | SSGZ1_0976 | -